One subsystem of AGORA2 Escherichia coli BW25113, a genome-scale metabolic model of Escherichia coli BW25113, version 2.01: 14 reactions and 13 genes.

1. D-Fructose 1-Phosphate D-Glyceraldehyde-3-Phosphate-Lyase, EC 4.1.2.13
   D-Fructose 1-phosphate ⇌ Dihydroxyacetone phosphate + D-Glyceraldehyde  (cytosol)
   Genes: BW25113_RS15200

2. L-fuculose 1-phosphate aldolase, EC 4.1.2.17
   L-Fuculose 1-phosphate ⇌ Dihydroxyacetone phosphate + (S)-lactaldehyde  (cytosol)
   Genes: BW25113_RS14565

3. L-fucose isomerase, EC 5.3.1.25
   L-fucose ⇌ L-fuculose  (cytosol)
   Genes: BW25113_RS14575

4. L-fuculokinase, EC 2.7.1.51
   ATP + L-fuculose → ADP + L-Fuculose 1-phosphate + proton  (cytosol)
   Genes: BW25113_RS14580

5. Hexokinase (D-Mannose:ATP), EC 2.7.1.1, 2.7.1.7
   ATP + D-Mannose → ADP + proton + D-Mannose 6-phosphate  (cytosol)

6. Mannose-6-Phosphate Isomerase, EC 5.3.1.8
   D-Mannose 6-phosphate ⇌ D-Fructose 6-phosphate  (cytosol)
   Genes: BW25113_RS08440 or BW25113_RS10700

7. mannitol-1-phosphate 5-dehydrogenase, EC 1.1.1.17
   D-Mannitol 1-phosphate + Nicotinamide adenine dinucleotide ⇌ D-Fructose 6-phosphate + proton + Nicotinamide adenine dinucleotide - reduced  (cytosol)
   Genes: BW25113_RS18695

8. sorbitol-6-phosphate dehydrogenase, EC 1.1.1.140
   Nicotinamide adenine dinucleotide + D-Sorbitol 6-phosphate ⇌ D-Fructose 6-phosphate + proton + Nicotinamide adenine dinucleotide - reduced  (cytosol)
   Genes: BW25113_RS14080

9. Phosphomannomutase, EC 5.4.2.8
   D-Mannose 1-phosphate ⇌ D-Mannose 6-phosphate  (cytosol)
   Genes: BW25113_RS10695

10. Mannose-1-Phosphate Guanylyltransferase (GDP), EC 2.7.7.22
   GDP + proton + D-Mannose 1-phosphate → GDP-alpha-D-mannose(2-) + hydrogenphosphate  (cytosol)
   Genes: BW25113_RS10700

11. GDP-D-Mannose Dehydratase, EC 4.2.1.47
   GDP-alpha-D-mannose(2-) → GDP-4-dehydro-6-deoxy-alpha-D-mannose(2-) + Water  (cytosol)
   Genes: BW25113_RS10720

12. GDP-L-Fucose Synthase, EC 1.1.1.271
   GDP-4-dehydro-6-deoxy-alpha-D-mannose(2-) + proton + Nicotinamide adenine dinucleotide phosphate - reduced → GDP-L-fucose(2-) + Nicotinamide adenine dinucleotide phosphate  (cytosol)
   Genes: BW25113_RS10715

13. Alpha-galactosidase (EC 3.2.1.22)
   Water + mannotriose (beta-1,4) ⇌ D-Galactose + Melibiose  (cytosol)
   Genes: BW25113_RS21395

14. xylose isomerase, EC 5.3.1.5
   D-glucose ⇌ D-Fructose  (cytosol)
   Genes: BW25113_RS18505

Genes: BW25113_RS15200, BW25113_RS14575, BW25113_RS14580, BW25113_RS14565, BW25113_RS10715, BW25113_RS10720, BW25113_RS18695, BW25113_RS10700, BW25113_RS08440, BW25113_RS21395, BW25113_RS10695, BW25113_RS14080, BW25113_RS18505

Subsystem: Fructose and mannose metabolism